Fructose and mannose metabolism in an organism or community that the file does not name
Subsystem of SRR9274826.asm1 (Gibbons-Lab/2021_microbiome_course_data), a genome-scale metabolic model of an organism or community that the file does not name. It holds 7 reactions and 8 genes.
The model file names no subsystems; reactions are grouped by the subsystem or pathway that their identifiers have in BiGG, VMH, KEGG or MetaCyc, so a group may be only a fragment of its pathway.

reaction | equation | compartment | EC | gene rule | PMID
A6PAG | ATP + D-Galactose -> ADP + D-Galactose 6-phosphate + H+ | cytosol | - | k141_47_46 | -
A6PAG2 | ATP + Beta D-Galactose -> ADP + D-Galactose 6-phosphate + H+ | cytosol | - | k141_47_46 | -
ABFPT2 | ATP + Beta-D-fructose -> ADP + D-Fructose 6-phosphate + H+ | cytosol | - | - | -
D Fructose 1 phosphate D glyceraldehyde 3 phosphate lyase | D-Fructose 1-phosphate <-> Dihydroxyacetone phosphate + D-Glyceraldehyde | cytosol | 4.1.2.13 | k141_46_191 | -
Mannose 1 phosphate guanylyltransferase | GTP + H+ + D-Mannose 1-phosphate -> GDP-D-mannose + Diphosphate | cytosol | 2.7.7.13 | k141_49_71 or k141_58_30 or k141_60_74 | -
L-rhamnose transport via proton symport | H+ [extracellular space] + L-Rhamnose [extracellular space] -> H+ [cytosol] + L-Rhamnose [cytosol] | several | - | k141_45_39 | -
D sorbitol dehydrogenase  D fructose producing | Nicotinamide adenine dinucleotide + D-Sorbitol -> D-Fructose + H+ + Nicotinamide adenine dinucleotide - reduced | cytosol | 1.1.1.14, 1.1.1.15 | k141_47_158 or k141_47_162 | -